Purine metabolism in Pseudomonas aeruginosa
Subsystem of Pseudomonas_aeruginosa_S86968_SEED_model (liaochen1988/Source_code_for_Pseudomonas_Metabolomics_Paper), a genome-scale metabolic model of Pseudomonas aeruginosa. It holds 55 reactions and 57 genes.
The model file names no subsystems; reactions are grouped by the subsystem or pathway that their identifiers have in BiGG, VMH, KEGG or MetaCyc, so a group may be only a fragment of its pathway.

- H2O + Guanosine 3',5'-bis(diphosphate) → PPi + GDP in the cytosol_0. guanosine 3 5 bisdiphosphate 3 diphosphohydrolase (EC 3.1.7.2), encoded by fig|287.6631.peg.6282.
- ATP + AMP + H+ ⇌ 2 ADP in the cytosol_0. ATP:AMP phosphotransferase (EC 2.7.4.3), encoded by fig|287.6631.peg.1379.
- H2O + AMP ⇌ ribose-5-phosphate + Adenine in the cytosol_0. AMP phosphoribohydrolase (EC 3.2.2.4), encoded by fig|287.6631.peg.1072.
- H2O + Adenosine ⇌ D-Ribose + Adenine in the cytosol_0. Adenosine ribohydrolase (EC 3.2.2.1, 3.2.2.7, 3.2.2.8), encoded by fig|287.6631.peg.157 or fig|287.6631.peg.467.
- H2O + Xanthosine ⇌ D-Ribose + XAN in the cytosol_0. Xanthosine ribohydrolase (EC 3.2.2.1, 3.2.2.8), encoded by fig|287.6631.peg.157.
- H2O + Inosine ⇌ D-Ribose + HYXN in the cytosol_0. Inosine ribohydrolase (EC 3.2.2.1, 3.2.2.2, 3.2.2.8), encoded by fig|287.6631.peg.157.
- H2O + Guanosine ⇌ D-Ribose + Guanine in the cytosol_0. Guanosine ribohydrolase (EC 3.2.2.1, 3.2.2.8), encoded by fig|287.6631.peg.157.
- PRPP + Guanine → PPi + H+ + GMP in the cytosol_0. GMP diphosphate 5 phospho alpha D ribosyltransferase (EC 2.4.2.22, 2.4.2.7, 2.4.2.8), encoded by fig|287.6631.peg.5522.
- H2O + cGMP ⇌ H+ + GMP in the cytosol_0. Guanosine 3',5'-cyclic phosphate 5'-nucleotidohydrolase (EC 3.1.4.17, 3.1.4.35), encoded by fig|287.6631.peg.5886.
- ATP + H+ + GMP ⇌ ADP + GDP in the cytosol_0. ATP GMP phosphotransferase (EC 2.7.4.8), encoded by fig|287.6631.peg.6280 or fig|287.6631.peg.6280.
- H2O + H+ + Guanine → NH3 + XAN in the cytosol_0. Guanine aminohydrolase (EC 3.5.4.3), encoded by (fig|287.6631.peg.3912 or fig|287.6631.peg.156 or fig|287.6631.peg.148 or fig|287.6631.peg.2832) or fig|287.6631.peg.162.
- H2O + NAD + HYXN ⇌ NADH + H+ + XAN in the cytosol_0. hypoxanthine NAD oxidoreductase (EC 1.17.1.4), encoded by fig|287.6631.peg.3422 or fig|287.6631.peg.3910 or fig|287.6631.peg.3909 or fig|287.6631.peg.3909.
- H2O + NAD + XAN → NADH + H+ + Urate in the cytosol_0. xanthine:NAD+ oxidoreductase (EC 1.1.1.204, 1.17.1.4), encoded by fig|287.6631.peg.3422 or (fig|287.6631.peg.3910 and fig|287.6631.peg.3909 and fig|287.6631.peg.3909).
- PRPP + XAN → PPi + H+ + XMP in the cytosol_0. XMP:pyrophosphate phosphoribosyltransferase (EC 2.4.2.22, 2.4.2.8), encoded by fig|287.6631.peg.5522 or fig|287.6631.peg.6240.
- H2O + NAD + IMP ⇌ NADH + H+ + XMP in the cytosol_0. IMP:NAD+ oxidoreductase (EC 1.1.1.205), encoded by fig|287.6631.peg.1285.
- PRPP + HYXN → PPi + H+ + IMP in the cytosol_0. IMP diphosphate phospho D ribosyltransferase (EC 2.4.2.8), encoded by fig|287.6631.peg.5522.
- GTP + L-Aspartate + IMP → Phosphate + GDP + 2 H+ + Adenylosuccinate in the cytosol_0. IMP:L-aspartate ligase (GDP-forming) (EC 6.3.4.4), encoded by fig|287.6631.peg.5854.
- Adenylosuccinate ⇌ AMP + Fumarate in the cytosol_0. N6 1 2 dicarboxyethylAMP AMP lyase fumarate forming (EC 4.3.2.2), encoded by fig|287.6631.peg.2678 or fig|287.6631.peg.2678.
- SAICAR ⇌ H+ + Fumarate + AICAR in the cytosol_0. 1 5 Phosphoribosyl 5 amino 4 N succinocarboxamide imidazole AMP lyase (EC 4.3.2.2), encoded by fig|287.6631.peg.2678 or fig|287.6631.peg.2678.
- 10-Formyltetrahydrofolate + AICAR ⇌ Tetrahydrofolate + FAICAR in the cytosol_0. 10 Formyltetrahydrofolate 5 phosphoribosyl 5 amino 4 imidazolecarboxamide formyltransferase (EC 2.1.2.3), encoded by fig|287.6631.peg.5769 and fig|287.6631.peg.5769.
- 10-Formyltetrahydrofolate + GAR ⇌ H+ + Tetrahydrofolate + N-Formyl-GAR in the cytosol_0. 10 Formyltetrahydrofolate 5 phosphoribosylglycinamide formyltransferase (EC 2.1.2.2), encoded by fig|287.6631.peg.4636 or fig|287.6631.peg.4636.
- H2O + ATP + L-Glutamine + N-Formyl-GAR → ADP + Phosphate + L-Glutamate + H+ + 5'-Phosphoribosylformylglycinamidine in the cytosol_0. 5 Phosphoribosylformylglycinamide L glutamine amido ligase ADP forming (EC 6.3.5.3), encoded by fig|287.6631.peg.1298 and unknown gene and fig|287.6631.peg.1298.
- ATP + 5'-Phosphoribosylformylglycinamidine ⇌ ADP + Phosphate + H+ + AIR in the cytosol_0. 2 Formamido N1 5 phosphoribosylacetamidine cyclo ligase ADP forming (EC 6.3.3.1), encoded by fig|287.6631.peg.4635 or fig|287.6631.peg.4635.
- H2O + IMP ⇌ FAICAR in the cytosol_0. IMP 1,2-hydrolase (decyclizing) (EC 2.1.2.3, 3.5.4.10), encoded by fig|287.6631.peg.5769 and fig|287.6631.peg.5769.
- PRPP + Adenine → PPi + AMP + H+ in the cytosol_0. AMP diphosphate phospho D ribosyltransferase (EC 2.4.2.7, 2.4.2.8), encoded by fig|287.6631.peg.3890.
- GTP + trdrd → H2O + dGTP + trdox in the cytosol_0. 2 Deoxyguanosine 5 triphosphate oxydized thioredoxin 2 oxidoreductase (EC 1.17.4.2), encoded by fig|287.6631.peg.3435.
- ATP + dGDP ⇌ ADP + dGTP in the cytosol_0. ATP dGDP phosphotransferase (EC 2.7.4.6), encoded by fig|287.6631.peg.1246.
- H2O + Allantoate ⇌ Urea + Ureidoglycolate in the cytosol_0. Allantoate amidinohydrolase (EC 3.5.3.4), encoded by fig|287.6631.peg.4008.
- H2O + 2 H+ + Urea → CO2 + 2 NH3 in the cytosol_0. Urea amidohydrolase (EC 3.5.1.5), encoded by (fig|287.6631.peg.5784 and fig|287.6631.peg.5783 and fig|287.6631.peg.5781) or (fig|287.6631.peg.5780 and fig|287.6631.peg.5809 and fig|287.6631.peg.5807 and fig|287.6631.peg.5808) or fig|287.6631.peg.321.
- H2O + Ureidoglycine ⇌ NH3 + Ureidoglycolate in the cytosol_0. Ureidoglycine aminohydrolase (EC 3.5.3.-, 3.5.3.26), encoded by fig|287.6631.peg.320.
- H2O + L-Glutamine + PRPP → PPi + L-Glutamate + H+ + 5-Phosphoribosylamine in the cytosol_0. 5 phosphoribosylamine diphosphate phospho alpha D ribosyltransferase glutamate amidating (EC 2.4.2.14), encoded by fig|287.6631.peg.2020 or fig|287.6631.peg.682.
- ATP + Glycine + 5-Phosphoribosylamine → ADP + Phosphate + H+ + GAR in the cytosol_0. 5-Phospho-D-ribosylamine:glycine ligase (ADP-forming) (EC 6.3.4.13), encoded by fig|287.6631.peg.5770.
- ATP + GDP ⇌ ADP + GTP in the cytosol_0. ATP GDP phosphotransferase (EC 2.7.4.6), encoded by fig|287.6631.peg.1246.
- H2O + AppppA → 2 ADP in the cytosol_0. P1 P4 bis5 adenosyl tetraphosphate nucleotidebisphosphohydrolase (EC 3.6.1.41), encoded by fig|287.6631.peg.638.
- ATP + H+ + dGMP ⇌ ADP + dGDP in the cytosol_0. ATP:(d)GMP phosphotransferase (EC 2.7.4.12, 2.7.4.8), encoded by fig|287.6631.peg.6280 or fig|287.6631.peg.6280.
- ATP + L-Aspartate + 5'-Phosphoribosyl-4-carboxy-5-aminoimidazole → ADP + Phosphate + H+ + SAICAR in the cytosol_0. 1 5 Phosphoribosyl 5 amino 4 carboxyimidazole L aspartate ligase ADP forming (EC 6.3.2.6), encoded by fig|287.6631.peg.4454 or fig|287.6631.peg.4635.
- ATP + IDP ⇌ ADP + ITP in the cytosol_0. ATP IDP phosphotransferase (EC 2.7.4.6), encoded by fig|287.6631.peg.1246.
- H2O + ADPribose → AMP + 2 H+ + ribose-5-phosphate in the cytosol_0. ADPribose ribophosphohydrolase (EC 3.6.1.-, 3.6.1.13, 3.6.1.21), encoded by fig|287.6631.peg.5888 or fig|287.6631.peg.6362.
- ADP + trdrd → H2O + dADP + trdox in the cytosol_0. 2 Deoxyadenosine 5 diphosphate oxidized thioredoxin 2 oxidoreductase (EC 1.17.4.1), encoded by fig|287.6631.peg.4292 or fig|287.6631.peg.4291.
- ATP + H+ + dAMP ⇌ ADP + dADP in the cytosol_0. ATP dAMP phosphotransferase (EC 2.7.4.11, 2.7.4.3), encoded by fig|287.6631.peg.1379.
- ATP + dADP ⇌ ADP + dATP in the cytosol_0. ATP dADP phosphotransferase (EC 2.7.4.6), encoded by fig|287.6631.peg.1246.
- ATP + Sulfate ⇌ PPi + APS in the cytosol_0. ATP:sulfate adenylyltransferase (EC 2.7.7.4), encoded by fig|287.6631.peg.5196 or fig|287.6631.peg.5195.
- ATP + APS ⇌ ADP + 3-phosphoadenylylsulfate + H+ in the cytosol_0. ATP:adenylylsulfate 3'-phosphotransferase (EC 2.7.1.25), encoded by fig|287.6631.peg.4138 or fig|287.6631.peg.5195.
- ATP + GTP ⇌ AMP + 2 H+ + Guanosine 5'-triphosphate,3'-diphosphate in the cytosol_0. ATP GTP 3 diphosphotransferase (EC 2.7.6.5), encoded by fig|287.6631.peg.4649 or fig|287.6631.peg.6282.
- ATP → PPi + H+ + cAMP in the cytosol_0. ATP diphosphate lyase cyclizing 3 5 cyclic AMP forming (EC 4.6.1.1), encoded by (fig|287.6631.peg.6213 or fig|287.6631.peg.1329) or (fig|287.6631.peg.6213 or fig|287.6631.peg.1329).
- H2O + cAMP ⇌ AMP + H+ in the cytosol_0. Adenosine 3',5'-phosphate 5'-nucleotidohydrolase (EC 3.1.4.17, 3.1.4.53), encoded by fig|287.6631.peg.5886.
- ATP + Adenosine ⇌ ADP + AMP + H+ in the cytosol_0. ATP:adenosine 5'-phosphotransferase (EC 2.7.1.20, 2.7.1.74), encoded by fig|287.6631.peg.5290.
- GDP + trdrd → H2O + dGDP + trdox in the cytosol_0. 2 Deoxyguanosine 5 diphosphate oxidized thioredoxin 2 oxidoreductase (EC 1.17.4.1), encoded by fig|287.6631.peg.4292 or fig|287.6631.peg.4291.
- ATP + CO2 + NH3 ⇌ ADP + 2 H+ + Carbamoylphosphate in the cytosol_0. ATP:carbamate phosphotransferase (EC 2.7.2.2), encoded by fig|287.6631.peg.6110.
- H2O + 5-Hydroxyisourate → H+ + 5-Hydroxy-2-oxo-4-ureido-2,5-dihydro-1H-imidazole-5-carboxylate in the cytosol_0. 5-Hydroxyisourate amidohydrolase (EC 3.5.2.17), encoded by fig|287.6631.peg.435 or fig|287.6631.peg.6548 or fig|287.6631.peg.1547.
- 5-Hydroxy-2-oxo-4-ureido-2,5-dihydro-1H-imidazole-5-carboxylate → CO2 + (R)-Allantoin in the cytosol_0. rxn04457, encoded by unknown gene.
- H2O + H+ + Deoxyadenosine → NH3 + Deoxyinosine in the cytosol_0. Deoxyadenosine aminohydrolase (EC 3.5.4.4), encoded by fig|287.6631.peg.162.
- H2O + H+ + Adenosine → NH3 + Inosine in the cytosol_0. Adenosine aminohydrolase (EC 3.5.4.4), encoded by fig|287.6631.peg.162.
- ATP + trdrd → H2O + dATP + trdox in the cytosol_0. 2 Deoxyadenosine 5 triphosphate oxydized thioredoxin 2 oxidoreductase (EC 1.17.4.2), encoded by fig|287.6631.peg.3435.
- H2O + 2 H+ + 5-Ureido-4-imidazole carboxylate ⇌ CO2 + NH3 + 5-Amino-4-imidazole carboxylate in the cytosol_0. rxn03323 (EC 3.5.3.-), encoded by fig|287.6631.peg.320.

Genes: fig|287.6631.peg.5522, fig|287.6631.peg.2678, fig|287.6631.peg.3422, fig|287.6631.peg.3910, fig|287.6631.peg.3909, fig|287.6631.peg.5886, fig|287.6631.peg.4138, fig|287.6631.peg.5195, fig|287.6631.peg.6282, fig|287.6631.peg.1379, fig|287.6631.peg.1072, fig|287.6631.peg.3435, fig|287.6631.peg.4008, fig|287.6631.peg.157, fig|287.6631.peg.467, fig|287.6631.peg.3890, fig|287.6631.peg.2020, fig|287.6631.peg.682, fig|287.6631.peg.1246, fig|287.6631.peg.5854, fig|287.6631.peg.638, fig|287.6631.peg.6280, fig|287.6631.peg.4454, fig|287.6631.peg.4635, fig|287.6631.peg.6240, fig|287.6631.peg.5769, fig|287.6631.peg.5888, fig|287.6631.peg.6362, fig|287.6631.peg.320, fig|287.6631.peg.5770, fig|287.6631.peg.4292, fig|287.6631.peg.4291, fig|287.6631.peg.5196, fig|287.6631.peg.4649, fig|287.6631.peg.6213, fig|287.6631.peg.1329, fig|287.6631.peg.5784, fig|287.6631.peg.5783, fig|287.6631.peg.5781, fig|287.6631.peg.5780, fig|287.6631.peg.5809, fig|287.6631.peg.5807, fig|287.6631.peg.5808, fig|287.6631.peg.321, fig|287.6631.peg.1285, fig|287.6631.peg.1298, fig|287.6631.peg.5290, fig|287.6631.peg.6110, fig|287.6631.peg.435, fig|287.6631.peg.6548, fig|287.6631.peg.1547, fig|287.6631.peg.3912, fig|287.6631.peg.156, fig|287.6631.peg.148, fig|287.6631.peg.2832, fig|287.6631.peg.162, fig|287.6631.peg.4636